NAD metabolism in Staphylococcus aureus M1253
Subsystem of AGORA2 Staphylococcus aureus M1253, a genome-scale metabolic model of Staphylococcus aureus M1253, version 2.01. It holds 10 reactions and 8 genes.

- ATP + NAD+ -> ADP + H+ + NADP+ in the cytosol. NAD Kinase (EC 2.7.1.23), encoded by U7E_RS12960. Rhea 18632; KEGG R00104; MetaNetX MNXR101882.
- dTTP + NAD+ -> dTDP + H+ + NADP+ in the cytosol. NAD kinase (dTTP) (EC 2.7.1.23), encoded by U7E_RS12960. MetaNetX MNXR94325.
- phosphate + N-Ribosylnicotinamide <-> H+ + Nicotinamide + alpha-D-Ribose 1-phosphate in the cytosol. Purine-Nucleoside Phosphorylase (EC 2.4.2.-, 2.4.2.1), encoded by U7E_RS05410 or U7E_RS08850. KEGG R02294; MetaNetX MNXR103048.
- H2O + Nicotinamide -> Nicotinate + Ammonium in the cytosol. nicotinamidase (EC 3.5.1.19), encoded by U7E_RS04420. MetaNetX MNXR83458.
- H+ + Nicotinate + 5-Phospho-alpha-D-ribose 1-diphosphate -> Nicotinate D-ribonucleotide + Diphosphate in the cytosol. NAPRTase (EC 2.4.2.11), encoded by U7E_RS04395. MetaNetX MNXR101910.
- ATP + H+ + Nicotinate D-ribonucleotide -> Deamino-NAD+ + Diphosphate in the cytosol. Nicotinate-Nucleotide Adenylyltransferase (EC 2.7.7.1, 2.7.7.18), encoded by 1158480.3.2430_4.peg. Rhea 22863; KEGG R03005; MetaNetX MNXR101978.
- ATP + Deamino-NAD+ + Ammonium -> AMP + H+ + NAD+ + Diphosphate in the cytosol. NAD synthase (nh3) (EC 6.3.1.5, 6.3.5.1), encoded by 1158480.3.56.peg. Rhea 21191; KEGG R00189; MetaNetX MNXR101897.
- 5,6-Dimethylbenzimidazole + Nicotinate D-ribonucleotide -> N1-(5-Phospho-alpha-D-ribosyl)-5,6-dimethylbenzimidazole + H+ + Nicotinate in the cytosol. Nicotinate-nucleotide dimethylbenzimidazole phosphoribosyltransferase (EC 2.4.2.21), no gene assigned. MetaNetX MNXR3837.
- H+ + Nicotinate + alpha-D-Ribose 1-phosphate <-> Nicotinate D-ribonucleoside + phosphate in the cytosol. nucleotide phosphatase (EC 2.4.2.1), encoded by U7E_RS05410 or U7E_RS08850. MetaNetX MNXR3856.
- H2O + Nicotinate D-ribonucleotide -> Nicotinate D-ribonucleoside + phosphate in the cytosol. Nicotinate D-Ribonucleotide Phosphohydrolase (EC 3.1.3.-, 3.1.3.5), encoded by U7E_RS08355. Rhea 30938; KEGG R03346; MetaNetX MNXR102027.

Genes: U7E_RS12960, 1158480.3.56.peg, U7E_RS04395, U7E_RS04420, 1158480.3.2430_4.peg, U7E_RS05410, U7E_RS08850, U7E_RS08355